One subsystem of ArabidopsisCoreModel (emilpaulitz/PCM), a genome-scale metabolic model of Arabidopsis thaliana: 5 reactions and 10 genes.
The model file names no subsystems; reactions are grouped by the subsystem or pathway that their identifiers have in BiGG, VMH, KEGG or MetaCyc, so a group may be only a fragment of its pathway.

1. cytochrome c oxidase, synechocystis (2 protons), EC 1.9.3.1
   4 H+ [chloroplast] + 2 Reduced plastocyanin [thylakoidLumen] + 0.5 Oxygen [thylakoidLumen] => 2 H+ [thylakoidLumen] + 2 Oxidized plastocyanin [thylakoidLumen] + H2O [thylakoidLumen]

2. cytochrome c oxidase, synechocystis (2 protons), EC 1.9.3.1
   4 H+ [chloroplast] + 2 Ferrocytochrome c [thylakoidLumen] + 0.5 Oxygen [thylakoidLumen] => 2 H+ [thylakoidLumen] + 2 Ferricytochrome c [thylakoidLumen] + H2O [thylakoidLumen]

3. cytochrome oxidase bd (2 protons) (lumen), EC 1.10.3.-
   4 H+ [chloroplast] + O2 [chloroplast] + 2 Plastoquinol-9 [thylakoidMembrane] => 2 Plastoquinone-9 [thylakoidMembrane] + 4 H+ [thylakoidLumen] + 2 H2O [thylakoidLumen]
   Genes: slr1379 and slr1380

4. ferredoxin---NADP+ reductase, EC 1.18.1.2
   H+ + NADP+ + 2 Reduced ferredoxin <=> NADPH + 2 Oxidized ferredoxin  (chloroplast)
   Genes: (ssl0020 or sll1382 or slr0150 or slr1828) and slr1643 and sll0248

5. Mehler reaction, EC 1.6.3.2
   H+ + 0.5 O2 + NADPH => H2O + NADP+  (chloroplast)
   Genes: sll0550 and sll1521

Subsystem: Photosynthesis